Pathway: Ascorbate and aldarate metabolism - Burkholderia sp. JP2-270
KEGG pathway burk00053
Organism: Burkholderia sp. JP2-270 (Prokaryotes > Bacteria > Betaproteobacteria > Burkholderia)
Projected from a reference pathway through KEGG orthologs, so not all of it need apply to this organism.
Class: Metabolism > Carbohydrate metabolism

[Reactions]
UDP-glucose => UDP-glucuronate. UDP-glucose + H2O + 2 NAD+ <=> UDP-glucuronate + 2 NADH + 2 H+ (R00286, EC 1.1.1.22). Catalysed by UDPglucose 6-dehydrogenase: DM992_16355, DM992_29905.
L-Galactose => L-Galactono-1,4-lactone. L-Galactose + NAD+ <=> L-Galactono-1,4-lactone + NADH + H+ (R07675, EC 1.1.1.122). Catalysed by D-threo-aldose 1-dehydrogenase: DM992_24605, DM992_34245.
D-Glucuronolactone <=> D-Glucarate. D-Glucuronolactone + NAD+ + 2 H2O <=> D-Glucarate + NADH + H+ (R02957, EC 1.2.1.3). Catalysed by aldehyde dehydrogenase (NAD+): DM992_08030, DM992_11930, DM992_33150, DM992_34100, DM992_34820.
D-Glucarate <=> 5-Dehydro-4-deoxy-D-glucarate. D-Glucarate <=> 5-Dehydro-4-deoxy-D-glucarate + H2O (R02752, EC 4.2.1.40). Catalysed by glucarate dehydratase: gudD (DM992_15755), DM992_02690.
5-Dehydro-4-deoxy-D-glucarate <=> 2,5-Dioxopentanoate. 5-Dehydro-4-deoxy-D-glucarate <=> 2,5-Dioxopentanoate + H2O + CO2 (R02279, EC 4.2.1.41). Catalysed by 5-dehydro-4-deoxyglucarate dehydratase: kdgD (DM992_24245).
2,5-Dioxopentanoate <=> 2-Oxoglutarate. 2,5-Dioxopentanoate + NADP+ + H2O <=> 2-Oxoglutarate + NADPH + H+ (R00264, EC 1.2.1.26, 1.2.1.3). Catalysed by aldehyde dehydrogenase (NAD+): DM992_08030, DM992_11930, DM992_33150, DM992_34100, DM992_34820; 2,5-dioxopentanoate dehydrogenase: DM992_19545, DM992_24260.
5-Dehydro-4-deoxy-D-glucarate <=> 2-Hydroxy-3-oxopropanoate + Pyruvate. 5-Dehydro-4-deoxy-D-glucarate <=> Pyruvate + 2-Hydroxy-3-oxopropanoate (R02754, EC 4.1.2.20). Catalysed by 2-dehydro-3-deoxyglucarate aldolase: DM992_04220.
2-Hydroxy-3-oxopropanoate + Pyruvate <=> 2-Dehydro-3-deoxy-D-glucarate (R03277, EC 4.1.2.20). Catalysed by 2-dehydro-3-deoxyglucarate aldolase: DM992_04220.
D-Glucarate <=> 2-Dehydro-3-deoxy-D-glucarate. D-Glucarate <=> 2-Dehydro-3-deoxy-D-glucarate + H2O (R08056, EC 4.2.1.40). Catalysed by glucarate dehydratase: gudD, DM992_02690.
L-Lyxonate => 2-Dehydro-3-deoxy-L-arabinonate. L-Lyxonate <=> 2-Dehydro-3-deoxy-L-arabinonate + H2O (R12761, EC 4.2.1.176). Catalysed by L-lyxonate dehydratase: DM992_26930.
2-Dehydro-3-deoxy-L-arabinonate <=> 2,5-Dioxopentanoate. 2-Dehydro-3-deoxy-L-arabinonate <=> 2,5-Dioxopentanoate + H2O (R02278, EC 4.2.1.43). Catalysed by 2-keto-3-deoxy-L-arabinonate dehydratase: DM992_25760, DM992_26925, DM992_37145.
D-Galacturonate => D-Galactaro-1,5-lactone. D-Galacturonate + NAD+ <=> D-Galactaro-1,5-lactone + NADH + H+ (R10841, EC 1.1.1.203). Catalysed by uronate dehydrogenase: DM992_27970.
L-Arabinose <=> L-Arabinono-1,4-lactone. L-Arabinose + NAD+ <=> L-Arabinono-1,4-lactone + NADH + H+ (R01757, EC 1.1.1.376). Catalysed by L-arabinose 1-dehydrogenase: DM992_25755.
L-Arabinono-1,4-lactone <=> L-Arabinonate. L-Arabinono-1,4-lactone + H2O <=> L-Arabinonate (R02526, EC 3.1.1.15). Catalysed by L-arabinonolactonase: DM992_25735.
L-Arabinonate <=> 2-Dehydro-3-deoxy-L-arabinonate. L-Arabinonate <=> 2-Dehydro-3-deoxy-L-arabinonate + H2O (R02522, EC 4.2.1.25). Catalysed by L-arabonate dehydrase: DM992_25770.
3-Dehydro-L-gulonate <=> (4R,5S)-4,5,6-Trihydroxy-2,3-dioxohexanoate. 3-Dehydro-L-gulonate + NAD+ <=> (4R,5S)-4,5,6-Trihydroxy-2,3-dioxohexanoate + NADH + H+ (R02637, EC 1.1.1.130). Catalysed by 3-dehydro-L-gulonate 2-dehydrogenase: DM992_23800.
3-Dehydro-L-gulonate <=> (4R,5S)-4,5,6-Trihydroxy-2,3-dioxohexanoate. 3-Dehydro-L-gulonate + NADP+ <=> (4R,5S)-4,5,6-Trihydroxy-2,3-dioxohexanoate + NADPH + H+ (R02639, EC 1.1.1.130). Catalysed by 3-dehydro-L-gulonate 2-dehydrogenase: DM992_23800.
D-Galactarate <=> 5-Dehydro-4-deoxy-D-glucarate. D-Galactarate <=> 5-Dehydro-4-deoxy-D-glucarate + H2O (R05608, EC 4.2.1.42). Catalysed by galactarate dehydratase: garD (DM992_24240).
L-Arabinose <=> L-Arabinono-1,4-lactone. L-Arabinose + NADP+ <=> L-Arabinono-1,4-lactone + NADPH + H+ (R10787, EC 1.1.1.376). Catalysed by L-arabinose 1-dehydrogenase: DM992_25755.
